Citric acid cycle in Paenibacillus graminis
Subsystem of Paenibacillus_graminis_C4D1M (opencobra/cobratoolbox), a genome-scale metabolic model of Paenibacillus graminis. It holds 20 reactions and 27 genes.

- ATP + Citrate + CoA => Acetyl-CoA + ADP + Oxaloacetate + phosphate in the cytosol. ATP-Citrate Lyase (EC 2.3.3.8, 4.1.3.6), encoded by g.1267.peg.3124.
- Citrate + CoA + H+ <=> Acetyl-CoA + H2O + Oxaloacetate in the cytosol. Oxaloacetate synthase, reversible, encoded by g.1267.peg.6222 or (g.1267.peg.5804 or g.1267.peg.547).
- (S)-malate(2-) + NAD+ <=> H+ + NADH + Oxaloacetate in the cytosol. Malate Dehydrogenase (EC 1.1.1.299, 1.1.1.37), encoded by (g.1267.peg.6783 or g.1267.peg.2221) or (g.1267.peg.2221 or g.1267.peg.6783).
- ITP(3-) + Oxaloacetate => CO2 + IDP(3-) + Phosphoenolpyruvate in the cytosol. ITP oxaloacetate carboxy lyase adding ITP phosphoenolpyruvate forming, irreversible, encoded by g.1267.peg.2356.
- Citrate <=> Isocitrate in the cytosol. Aconitase (EC 4.2.1.3), encoded by unknown genes and (g.1267.peg.3990 or g.1267.peg.6255) and g.1267.peg.6255.
- cis-Aconitate + H2O <=> Isocitrate in the cytosol. aconitase (half-reaction B, Isocitrate hydro-lyase) (EC 4.2.1.3), encoded by g.1267.peg.6255 and (g.1267.peg.6255 or g.1267.peg.3990).
- Isocitrate => glyoxylate + Succinate in the cytosol. Isocitrate lyase (EC 4.1.3.1), encoded by g.1267.peg.6833.
- FAD + Succinate <=> FADH2 + Fumarate in the cytosol. succinate dehydrogenase (EC 1.3.5.1), encoded by (g.1267.peg.6493 or g.1267.peg.720) or (g.1267.peg.150 or g.1267.peg.6106) or ((g.1267.peg.315 or g.1267.peg.6207) and (g.1267.peg.6750 or g.1267.peg.418) and unknown gene).
- Fumarate + Menaquinol 8 => Menaquinone 8 + Succinate in the cytosol. fumarate reductase, encoded by (g.1267.peg.6207 or g.1267.peg.315) or unknown genes and (g.1267.peg.150 or g.1267.peg.6106) and unknown genes and (g.1267.peg.720 or g.1267.peg.6493)) or ((g.1267.peg.6750 or g.1267.peg.418) and (g.1267.peg.315 or g.1267.peg.6207)).
- Ubiquinone-8 + Succinate => Fumarate + Ubiquinol-8 in the cytosol. succinate dehydrogenase (irreversible), encoded by (g.1267.peg.315 or g.1267.peg.6207) or ((g.1267.peg.6493 or g.1267.peg.720) and unknown genes and (g.1267.peg.150 or g.1267.peg.6106) and unknown genes or ((g.1267.peg.6750 or g.1267.peg.418) and (g.1267.peg.6207 or g.1267.peg.315)).
- 2-Demethylmenaquinol 8 + Fumarate => 2-Demethylmenaquinone 8 + Succinate in the cytosol. fumarate reductase (EC 1.3.99.1), encoded by (g.1267.peg.6207 or g.1267.peg.315) or unknown genes and (g.1267.peg.6106 or g.1267.peg.150) and unknown genes and (g.1267.peg.720 or g.1267.peg.6493)) or ((g.1267.peg.6207 or g.1267.peg.315) and (g.1267.peg.6750 or g.1267.peg.418)).
- ATP + CoA + Succinate <=> ADP + phosphate + Succinyl-CoA in the cytosol. succinyl-CoA synthetase (ADP-forming) (EC 6.2.1.5), encoded by g.1267.peg.2904 and g.1267.peg.2732.
- dihydrolipoamide + Succinyl-CoA => S-Succinyldihydrolipoamide + CoA in the cytosol. succinyl-CoA:enzyme N6-(dihydrolipoyl)lysine S-succinyltransferase, irreversible, encoded by g.1267.peg.6654.
- 3-Carboxy-1-hydroxypropyl-ThPP + lipoamide <=> S-Succinyldihydrolipoamide + Thiamine diphosphate in the cytosol. 3-Carboxy-1-hydroxypropyl-ThPP:lipoamide, encoded by g.1267.peg.2160 or g.1267.peg.3227.
- 2-Oxoglutarate + H+ + Thiamine diphosphate => 3-Carboxy-1-hydroxypropyl-ThPP + CO2 in the cytosol. 2-oxoglutarate dehydrogenase, encoded by g.1267.peg.2160 or g.1267.peg.3227.
- Fumarate + Ubiquinol-8 => Ubiquinone-8 + Succinate in the cytosol. fumarate reductase, no gene assigned.
- Fumarate + H2O <=> (S)-malate(2-) in the cytosol. Fumarase (EC 4.2.1.2), encoded by g.1267.peg.4093 or (g.1267.peg.1588 or g.1267.peg.6373).
- Citrate <=> cis-Aconitate + H2O in the cytosol. aconitase (half-reaction A, Citrate hydro-lyase) (EC 4.2.1.3), encoded by (g.1267.peg.6255 or g.1267.peg.3990) and g.1267.peg.6255.
- Citrate => acetate + Oxaloacetate in the cytosol. Citrate Lyase (EC 4.1.3.6), encoded by g.1267.peg.6244.
- FADH2 + Ubiquinone-8 <=> FAD + Ubiquinol-8 in the cytosol. succinate dehyrdogenase, encoded by ((g.1267.peg.6207 or g.1267.peg.315) and (g.1267.peg.418 or g.1267.peg.6750)) or (g.1267.peg.6493 or g.1267.peg.720) or (g.1267.peg.6106 or g.1267.peg.150).

Genes: g.1267.peg.2160, g.1267.peg.3227, g.1267.peg.3124, g.1267.peg.3990, g.1267.peg.6255, g.1267.peg.6244, g.1267.peg.6207, g.1267.peg.315, g.1267.peg.150, g.1267.peg.6106, g.1267.peg.720, g.1267.peg.6493, g.1267.peg.6750, g.1267.peg.418, g.1267.peg.4093, g.1267.peg.1588, g.1267.peg.6373, g.1267.peg.6833, g.1267.peg.6783, g.1267.peg.2221, g.1267.peg.2356, g.1267.peg.6222, g.1267.peg.5804, g.1267.peg.547, g.1267.peg.2904, g.1267.peg.2732, g.1267.peg.6654